One subsystem of AGORA2 Escherichia coli P0299917 10, a genome-scale metabolic model of Escherichia coli P0299917 10, version 2.01: 15 reactions and 17 genes.

1. 5aizc decarboxylase, EC 4.1.1.21
   5-amino-1-(5-phospho-D-ribosyl)imidazole-4-carboxylate + H+ -> 5-amino-1-(5-phospho-D-ribosyl)imidazole + CO2  (cytosol)
   Genes: (ECP029991710_RS19830 and ECP029991710_RS19825) or ECP029991710_RS19830 or ECP029991710_RS19825

2. Adenosine Deaminase, EC 3.5.4.4
   Adenosine + H2O + H+ -> Inosine + Ammonium  (cytosol)
   Genes: ECP029991710_RS13725

3. Purine-Nucleoside Phosphorylase (Inosine), EC 2.4.2.1, 2.4.2.15
   Inosine + phosphate <-> Hypoxanthine + alpha-D-Ribose 1-phosphate  (cytosol)
   Genes: ECP029991710_RS00125 or ECP029991710_RS10035

4. Purine-Nucleoside Phosphorylase (Deoxyinosine), EC 2.4.2.1, 2.4.2.4
   Deoxyinosine + phosphate <-> 2-Deoxy-D-ribose 1-phosphate + Hypoxanthine  (cytosol)
   Genes: ECP029991710_RS00125 or ECP029991710_RS10035

5. Purine-Nucleoside Phosphorylase (Deoxyadenosine), EC 2.4.2.1
   2-deoxyadenosine + phosphate <-> 2-Deoxy-D-ribose 1-phosphate + Adenine  (cytosol)
   Genes: ECP029991710_RS00125 or ECP029991710_RS10035

6. Purine-Nucleoside Phosphorylase (Deoxyguanosine), EC 2.4.2.1, 2.4.2.4
   Deoxyguanosine + phosphate <-> 2-Deoxy-D-ribose 1-phosphate + Guanine  (cytosol)
   Genes: ECP029991710_RS00125 or ECP029991710_RS10035

7. Guanine Deaminase, EC 3.5.4.3
   Guanine + H2O + H+ -> Ammonium + Xanthine  (cytosol)
   Genes: ECP029991710_RS07755

8. Xanthine phosphoribosyltransferase, reversible, EC 2.4.2.22, 2.4.2.8
   Diphosphate + Xanthosine 5-phosphate <-> 5-Phospho-alpha-D-ribose 1-diphosphate + Xanthine  (cytosol)
   Genes: ECP029991710_RS22030 or ECP029991710_RS21355

9. Xanthine:NAD+ Oxidoreductase, EC 1.17.1.4
   H2O + NAD+ + Xanthine -> H+ + NADH + Urate  (cytosol)
   Genes: ECP029991710_RS21240 or (ECP029991710_RS07830 and ECP029991710_RS07825 and ECP029991710_RS07835)

10. Purine-Nucleoside Phosphorylase (Guanosine), EC 2.4.2.1, 2.4.2.15
   Guanosine + phosphate <-> Guanine + alpha-D-Ribose 1-phosphate  (cytosol)
   Genes: ECP029991710_RS00125 or ECP029991710_RS10035

11. adenosine hydrolase, EC 3.2.2.8
   Adenosine + H2O -> Adenine + D-ribose  (cytosol)
   Genes: ECP029991710_RS22485 or ECP029991710_RS11120

12. allantoinase, EC 3.5.2.5
   Allantoin + H2O -> allantoate + H+  (cytosol)
   Genes: ECP029991710_RS19880

13. 5-Nucleotidase (IMP), EC 3.1.3.5, 3.1.3.99
   H2O + IMP -> Inosine + phosphate  (cytosol)
   Genes: ECP029991710_RS20005

14. ureidoglycolate dehydrogenase, EC 1.1.1.154
   NAD+ + (-)-Ureidoglycolate -> H+ + NADH + Oxalureate  (cytosol)
   Genes: ECP029991710_RS19855

15. (S)-urdglyc[c]:nad[c]P+ oxidoreductase, EC 1.1.1.154
   NADP+ + (-)-Ureidoglycolate <-> H+ + NADPH + Oxalureate  (cytosol)
   Genes: ECP029991710_RS19855

Genes: ECP029991710_RS19830, ECP029991710_RS19825, ECP029991710_RS13725, ECP029991710_RS22485, ECP029991710_RS11120, ECP029991710_RS19880, ECP029991710_RS07755, ECP029991710_RS20005, ECP029991710_RS00125, ECP029991710_RS10035, ECP029991710_RS19855, ECP029991710_RS22030, ECP029991710_RS21355, ECP029991710_RS21240, ECP029991710_RS07830, ECP029991710_RS07825, ECP029991710_RS07835

Subsystem: Purine catabolism